A KEGG organism pathway
Organism: Rhodococcus sp. PD04 (Prokaryotes > Bacteria > Actinomycetota > Rhodococcus)
The steps and any description are KEGG's general ones. This genome's genes are matched to them by orthology.
Only part of this genome's gene assignments is listed here.

Reaction sequence 1 (genes listed for only part of it):
1) trans-Cinnamate => cis-3-(3-Carboxyethenyl)-3,5-cyclohexadiene-1,2-diol. trans-Cinnamate + Oxygen + NADH + H+ <=> cis-3-(3-Carboxyethenyl)-3,5-cyclohexadiene-1,2-diol + NAD+ (R06783, EC 1.14.12.19). Catalysed by 3-phenylpropionate/trans-cinnamate dioxygenase ferredoxin reductase component: U9J23_01745, U9J23_09065, U9J23_22900.
2) cis-3-(3-Carboxyethenyl)-3,5-cyclohexadiene-1,2-diol => trans-2,3-Dihydroxycinnamate. Reaction R06785.
3) From the substrate of step 1: trans-Cinnamate => trans-3-Hydroxycinnamate. Reaction R06781.
4) trans-3-Hydroxycinnamate => trans-2,3-Dihydroxycinnamate. trans-3-Hydroxycinnamate + Oxygen + NADH + H+ <=> trans-2,3-Dihydroxycinnamate + H2O + NAD+ (R06787, EC 1.14.13.127). Catalysed by 3-(3-hydroxy-phenyl)propionate hydroxylase: U9J23_07060, U9J23_15880.
5) trans-2,3-Dihydroxycinnamate => 2-Hydroxy-6-ketononatrienedioate. trans-2,3-Dihydroxycinnamate + Oxygen <=> 2-Hydroxy-6-ketononatrienedioate (R06788, EC 1.13.11.16). Catalysed by 2,3-dihydroxyphenylpropionate 1,2-dioxygenase: U9J23_25415.
6) 2-Hydroxy-6-ketononatrienedioate => 2-Hydroxy-2,4-pentadienoate. 2-Hydroxy-6-ketononatrienedioate + H2O <=> 2-Hydroxy-2,4-pentadienoate + Fumarate (R06789, EC 3.7.1.14). Catalysed by 2-hydroxy-6-oxonona-2,4-dienedioate hydrolase: U9J23_07360, U9J23_25410.
7) 2-Hydroxy-2,4-pentadienoate => 4-Hydroxy-2-oxopentanoate. 2-Hydroxy-2,4-pentadienoate + H2O <=> 4-Hydroxy-2-oxopentanoate (R02601, EC 4.2.1.80). Catalysed by 2-keto-4-pentenoate hydratase: U9J23_03610, U9J23_23650, U9J23_24810.
8) 4-Hydroxy-2-oxopentanoate => Acetaldehyde. Acetaldehyde + Pyruvate <=> 4-Hydroxy-2-oxopentanoate (R00750, EC 4.1.3.39). Catalysed by 4-hydroxy 2-oxovalerate aldolase: dmpG (U9J23_23640), dmpG (U9J23_24760).
9) Acetaldehyde <=> Acetyl-CoA. Acetaldehyde + CoA + NAD+ <=> Acetyl-CoA + NADH + H+ (R00228, EC 1.2.1.10). Catalysed by acetaldehyde dehydrogenase: U9J23_23645, U9J23_24755.

Further reactions:
  2-(1,2-Epoxy-1,2-dihydrophenyl)acetyl-CoA <=> 2-Oxepin-2(3H)-ylideneacetyl-CoA (R09837, EC 5.3.3.18). Catalysed by 2-(1,2-epoxy-1,2-dihydrophenyl)acetyl-CoA isomerase: U9J23_09400.
  3-Oxo-5,6-dehydrosuberyl-CoA => 5-Carboxy-2-pentenoyl-CoA. 3-Oxo-5,6-dehydrosuberyl-CoA + CoA <=> 5-Carboxy-2-pentenoyl-CoA + Acetyl-CoA (R09839, EC 2.3.1.223). Catalysed by 2-(1,2-epoxy-1,2-dihydrophenyl)acetyl-CoA isomerase: U9J23_09400.
  5-Carboxy-2-pentenoyl-CoA => (3S)-3-Hydroxyadipyl-CoA. 5-Carboxy-2-pentenoyl-CoA + H2O <=> (3S)-3-Hydroxyadipyl-CoA (R06942, EC 4.2.1.17). Catalysed by enoyl-CoA hydratase: U9J23_08285, U9J23_15625.
  (3S)-3-Hydroxyadipyl-CoA => 3-Oxoadipyl-CoA. (3S)-3-Hydroxyadipyl-CoA + NAD+ <=> 3-Oxoadipyl-CoA + NADH + H+ (R06941, EC 1.1.1.157). Catalysed by 3-hydroxybutyryl-CoA dehydrogenase: U9J23_18435, U9J23_21655.
  3-(2,3-Dihydroxyphenyl)propanoate => 2-Hydroxy-6-oxonona-2,4-diene-1,9-dioate. 3-(2,3-Dihydroxyphenyl)propanoate + Oxygen <=> 2-Hydroxy-6-oxonona-2,4-diene-1,9-dioate (R04376, EC 1.13.11.16). Catalysed by 2,3-dihydroxyphenylpropionate 1,2-dioxygenase: U9J23_25415.
  2-Hydroxy-6-oxonona-2,4-diene-1,9-dioate => Succinate + 2-Hydroxy-2,4-pentadienoate. 2-Hydroxy-2,4-pentadienoate + Succinate <=> 2-Hydroxy-6-oxonona-2,4-diene-1,9-dioate + H2O (R02603, EC 3.7.1.14). Catalysed by 2-hydroxy-6-oxonona-2,4-dienedioate hydrolase: U9J23_07360, U9J23_25410.
  3-(3-Hydroxyphenyl)propanoic acid => 3-(2,3-Dihydroxyphenyl)propanoate. 3-(3-Hydroxyphenyl)propanoic acid + Oxygen + NADH + H+ <=> 3-(2,3-Dihydroxyphenyl)propanoate + H2O + NAD+ (R06786, EC 1.14.13.127). Catalysed by 3-(3-hydroxy-phenyl)propionate hydroxylase: U9J23_07060, U9J23_15880.
  Phenylpropanoate => cis-3-(Carboxy-ethyl)-3,5-cyclo-hexadiene-1,2-diol. Phenylpropanoate + Oxygen + NADH + H+ <=> cis-3-(Carboxy-ethyl)-3,5-cyclo-hexadiene-1,2-diol + NAD+ (R06782, EC 1.14.12.19). Catalysed by 3-phenylpropionate/trans-cinnamate dioxygenase ferredoxin reductase component: U9J23_01745, U9J23_09065, U9J23_22900.
  Phenylpyruvate <=> L-Phenylalanine. L-Phenylalanine + 2-Oxoglutarate <=> Phenylpyruvate + L-Glutamate (R00694, EC 2.6.1.9). Catalysed by histidinol-phosphate aminotransferase: hisC (U9J23_01320), U9J23_14115.
  D-Phenylalanine => Phenylpyruvate. D-Phenylalanine + H2O + Quinone <=> Phenylpyruvate + Ammonia + Hydroquinone (R01374, EC 1.4.5.1). Catalysed by D-amino-acid dehydrogenase: U9J23_18670.
  Phenylpyruvate => 2-Hydroxyphenylacetate. Phenylpyruvate + Oxygen <=> 2-Hydroxyphenylacetate + CO2 (R01372, EC 1.13.11.27). Catalysed by 4-hydroxyphenylpyruvate dioxygenase: hppD (U9J23_22070).
  Phenylacetaldehyde <=> Phenylacetic acid. Phenylacetaldehyde + NAD+ + H2O <=> Phenylacetic acid + NADH + H+ (R02536, EC 1.2.1.39). Catalysed by phenylacetaldehyde dehydrogenase: U9J23_24935.
  2-Phenylacetamide => Phenylacetic acid. 2-Phenylacetamide + H2O <=> Phenylacetic acid + Ammonia (R02540, EC 3.5.1.4). Catalysed by amidase: U9J23_15070, U9J23_15600, U9J23_21880, U9J23_25095, U9J23_25275, U9J23_25790.
  L-Phenylalanine => 2-Phenylacetamide. L-Phenylalanine + Oxygen <=> 2-Phenylacetamide + CO2 (R00698, EC 1.11.1.21). Catalysed by catalase-peroxidase: katG (U9J23_14760).
  Phenylethyl alcohol <=> Phenylacetaldehyde. Phenylethyl alcohol + NAD+ <=> Phenylacetaldehyde + NADH + H+ (R02611, EC 1.1.1.90). Catalysed by aryl-alcohol dehydrogenase: U9J23_01875.

This pathway is Phenylalanine metabolism - Rhodococcus sp. PD04.
KEGG pathway rhpd00360
Class: Metabolism > Amino acid metabolism

Modules complete in this genome:
  Trans-cinnamate degradation, trans-cinnamate => acetyl-CoA (M00545)
